Lysine degradation in Roseobacter litoralis (strain ATCC 49566 / DSM 6996 / JCM 21268 / NBRC 15278 / OCh 149)
Subsystem of Path2Models BMID000000141120, a genome-scale metabolic model of Roseobacter litoralis (strain ATCC 49566 / DSM 6996 / JCM 21268 / NBRC 15278 / OCh 149). It holds 8 reactions and 16 genes.
The model assigns no subsystems; reactions are grouped by the KEGG pathway of their KEGG reaction, so a group may be only a fragment of its pathway. Arrows are two-way because the pipeline did not curate directions.

1. (S)-3-Hydroxybutanoyl-CoA hydro-lyase (MNXR1863_i), EC 4.2.1.-, 4.2.1.116, 4.2.1.17, 4.2.1.55
   H2O + crotonoyl-CoA(4-) ⇌ (S)-3-hydroxybutanoyl-CoA(4-)  (intracellular)
   Genes: RLO149_c004640 or RLO149_c044580 or MetaCyc_GJEH_2425_MONOMER or MetaCyc_GJEH_2951_MONOMER or MetaCyc_GJEH_4268_MONOMER or MetaCyc_GJEH_4426_MONOMER

2. (S)-3-Hydroxybutanoyl-CoA:NAD+ oxidoreductase (MNXR2899_i), EC 1.1.1.157, 1.1.1.211, 1.1.1.35
   H(+) + NADH(2-) + acetoacetyl-CoA(4-) ⇌ (S)-3-hydroxybutanoyl-CoA(4-) + NAD(+)  (intracellular)
   Genes: RLO149_c004640 or RLO149_c034010

3. N6-(L-1,3-Dicarboxypropyl)-L-lysine:NAD+ oxidoreductase (MNXR32776_i), EC 1.5.1.9
   H2O + L-saccharopine + NAD(+) ⇌ H(+) + NADH(2-) + allysine zwitterion + L-glutamate  (intracellular)
   Genes: MetaCyc_GJEH_3819_MONOMER

4. Acetyl-CoA:acetyl-CoA C-acetyltransferase (MNXR341_i), EC 2.3.1.16, 2.3.1.9
   CoA + acetoacetyl-CoA(4-) ⇌ 2 acetyl-CoA(4-)  (intracellular)
   Genes: RLO149_c004660 or RLO149_c027520 or RLO149_c039150 or RLO149_c044530

5. D-Lysine:2-oxocarboxylate aminotransferase (MNXR15177_i), EC 2.6.1.21
   a 2-oxocarboxylate + D-lysinium(1+) ⇌ a D-amino acid + 6-amino-2-oxohexanoic acid zwitterion  (intracellular)
   Genes: RLO149_c002100

6. 2-Oxoadipate:lipoamde 2-oxidoreductase(decarboxylating and acceptor-succinylating) (MNXR48472_i), EC 1.2.4.2
   2 H(+) + 2-oxoadipate(2-) + Enzyme N6-(lipoyl)lysine ⇌ CO(2) + [Dihydrolipoyllysine-residue succinyltransferase] S-glutaryldihydrolipoyllysine  (intracellular)
   Genes: RLO149_c030990

7. Glutaryl-CoA:dihydrolipoamide S-succinyltransferase (MNXR15077_i), EC 2.3.1.61
   dihydrolipoylprotein + glutaryl-CoA(5-) ⇌ CoA + [Dihydrolipoyllysine-residue succinyltransferase] S-glutaryldihydrolipoyllysine  (intracellular)
   Genes: RLO149_c031000

8. Glutaryl-CoA:(acceptor) 2,3-oxidoreductase (decarboxylating) (MNXR58248_i), EC 1.3.8.6, 1.3.99.7
   CO(2) + crotonoyl-CoA(4-) + a reduced electron-transfer flavoprotein ⇌ Electron-transferring flavoprotein + glutaryl-CoA(5-)  (intracellular)
   Genes: RLO149_c004820